One subsystem of human (SysBioChalmers/EnzymeConstrained_humanModels), a genome-scale metabolic model of Homo sapiens: 10 reactions and 208 genes.

1. HMR_7282
   asparagine → [protein]-L-asparagine + H2O  (cytosol)

2. HMR_7616
   tyrosine → [protein]-L-tyrosine + H2O  (cytosol)

3. HMR_7617, EC 2.7.10.1, 2.7.10.2, 2.7.12.1, 2.7.12.2
   [protein]-L-tyrosine + ATP → [protein]-tyrosine-phosphate + ADP  (cytosol)
   Genes: (FGR) or (MATK) or (DYRK4) or (BTK) or (FYN) or (CLK1) or (INSRR) or (MUSK) or (MAP2K3) or (FLT4) or (EPHA3) or (ROS1) or (STYK1) or (TNK2) or (LTK) or (ERBB3) or (MAP2K4) or (TIE1) or (FGFR2) or (FGFR3) or (TESK2) or (EPHA8) or (TXK) or (MAP2K7) or (FGFR1) or (EPHA6) or (TYRO3) or (JAK2) or (ABL1) or (PTK6) or (HCK) or (BMX) or (FLT1) or (CSK) or (DYRK1B) or (TYK2) or (JAK3) or (MET) or (EPHB6) or (TESK1) or (MAP2K6) or (FRK) or (PTK7) or (TTK) or (CLK4) or (ITK) or (PDGFRB) or (ZAP70) or (EPHA4) or (TEK) or (PTK2B) or (FLT3) or (SRMS) or (MAP2K2) or (DYRK2) or (KDR) or (EPHB2) or (PDGFRA) or (EPHA7) or (TEC) or (BLK) or (MAP2K5) or (IGF1R) or (NTRK3) or (ERBB2) or (LMTK3) or (EPHA2) or (ABL2) or (DYRK3) or (EPHA5) or (EGFR) or (EPHA1) or (NTRK2) or (FER) or (MERTK) or (EPHB1) or (KIT) or (DYRK1A) or (FGFR4) or (JAK1) or (DDR2) or (RYK) or (MST1R) or (LMTK2) or (SYK) or (RET) or (AXL) or (SPRYD3) or (PBK) or (MAP2K1) or (ROR2) or (PTK2) or (ALK) or (INSR) or (PEAK1) or (TNK1) or (YES1) or (CLK2) or (ERBB4) or (CLK3) or (ENSG00000182319) or (FES) or (CSF1R) or (EPHB3) or (LCK) or (EPHA10) or (ROR1) or (EPHB4) or (SRC) or (NTRK1) or (DDR1) or (INSL3) or (LYN)

4. HMR_7618, EC 3.1.3.48
   [protein]-tyrosine-phosphate + H2O → [protein]-L-tyrosine + Pi  (cytosol)
   Genes: (CDC14C) or (PTPRN) or (PTPRU) or (EYA2) or (PTPN3) or (PTPN21) or (PTPN18) or (PTPN23) or (CDC14A) or (DUSP13) or (PTPRH) or (PTPRC) or (CDC14B) or (DUSP12) or (SSH1) or (PTPN4) or (MTMR3) or (CDKN3) or (CDC25B) or (EYA1) or (PTPRS) or (PTPRZ1) or (DUSP3) or (PTPMT1) or (PTPN5) or (DUSP16) or (PTPN6) or (PTP4A1) or (EYA4) or (EPM2A) or (DUSP22) or (DNAJC6) or (DUSP1) or (DUSP4) or (PTPRB) or (PTPN12) or (STYXL1) or (DUSP9) or (PTPRE) or (PTPRA) or (DUSP26) or (PTPN22) or (DUSP5) or (DUSP6) or (SSH2) or (PTPRF) or (DUSP10) or (ACP1) or (PTPN7) or (DUSP11) or (PTPRG) or (PTPRJ) or (DUSP15) or (PTPRO) or (PTPN14) or (PTPRK) or (PTPRR) or (PTPRD) or (PTPRN2) or (DUSP2) or (PTPDC1) or (EYA3) or (CDC25C) or (DUSP23) or (ENSG00000161326) or (DUSP19) or (PTPN13) or (CDC25A) or (DUSP7) or (ENSG00000166157) or (DUSP18) or (PTPN9) or (FRMPD2) or (SSH3) or (PTPRM) or (PTPN2) or (PTPN11) or (PTP4A2) or (PTP4A3) or (DUSP8) or (DUSP28) or (DUSP29 [DUPD1]) or (DUSP21) or (PTPRT) or (PTPN1) or (DUSP27) or (CHMP4A)

5. HMR_7619, EC 2.8.2.20
   [protein]-L-tyrosine + PAPS ⇌ [protein]-tyrosine-O-sulfate + PAP  (cytosol)
   Genes: (TPST2) or (TPST1)

6. HMR_7624, EC 3.2.2.19
   [protein]-omega-N-(ADP-D-ribosyl)-L-arginine + H2O → [protein]-L-arginine + ADP-ribose  (cytosol)
   Genes: ADPRH

7. HMR_7622, EC 3.5.3.15
   [protein]-L-arginine + H2O → [protein]-L-citrulline + NH3  (cytosol)
   Genes: (PADI2) or (PADI3) or (PADI1) or (PADI4) or (ENSG00000256049)

8. HMR_9735
   [protein]-L-citrulline + H2O → citrulline  (cytosol)

9. HMR_7626, EC 3.2.2.19
   H2O + N(omega)-(ADP-D-ribosyl)-L-arginine → ADP-ribose + arginine  (cytosol)
   Genes: ADPRH

10. HMR_7621
   arginine → [protein]-L-arginine + H2O  (cytosol)

Genes: FGR, MATK, DYRK4, BTK, FYN, CLK1, INSRR, MUSK, MAP2K3, FLT4, EPHA3, ROS1, STYK1, TNK2, LTK, ERBB3, MAP2K4, TIE1, FGFR2, FGFR3, TESK2, EPHA8, TXK, MAP2K7, FGFR1, EPHA6, TYRO3, JAK2, ABL1, PTK6, HCK, BMX, FLT1, CSK, DYRK1B, TYK2, JAK3, MET, EPHB6, TESK1, MAP2K6, FRK, PTK7, TTK, CLK4, ITK, PDGFRB, ZAP70, EPHA4, TEK, PTK2B, FLT3, SRMS, MAP2K2, DYRK2, KDR, EPHB2, PDGFRA, EPHA7, TEC, BLK, MAP2K5, IGF1R, NTRK3, ERBB2, LMTK3, EPHA2, ABL2, DYRK3, EPHA5, EGFR, EPHA1, NTRK2, FER, MERTK, EPHB1, KIT, DYRK1A, FGFR4, JAK1, DDR2, RYK, MST1R, LMTK2, SYK, RET, AXL, SPRYD3, PBK, MAP2K1, ROR2, PTK2, ALK, INSR, PEAK1, TNK1, YES1, CLK2, ERBB4, CLK3, ENSG00000182319, FES, CSF1R, EPHB3, LCK, EPHA10, ROR1, EPHB4, SRC, NTRK1, DDR1, INSL3, LYN, CDC14C, PTPRN, PTPRU, EYA2, PTPN3, PTPN21, PTPN18, PTPN23, CDC14A, DUSP13, PTPRH, PTPRC, CDC14B, DUSP12, SSH1, PTPN4, MTMR3, CDKN3, CDC25B, EYA1, PTPRS, PTPRZ1, DUSP3, PTPMT1, PTPN5, DUSP16, PTPN6, PTP4A1, EYA4, EPM2A, DUSP22, DNAJC6, DUSP1, DUSP4, PTPRB, PTPN12, STYXL1, DUSP9, PTPRE, PTPRA, DUSP26, PTPN22, DUSP5, DUSP6, SSH2, PTPRF, DUSP10, ACP1, PTPN7, DUSP11, PTPRG, PTPRJ, DUSP15, PTPRO, PTPN14, PTPRK, PTPRR, PTPRD, PTPRN2, DUSP2, PTPDC1, EYA3, CDC25C, DUSP23, ENSG00000161326, DUSP19, PTPN13, CDC25A, DUSP7, ENSG00000166157, DUSP18, PTPN9, FRMPD2, SSH3, PTPRM, PTPN2, PTPN11, PTP4A2, PTP4A3, DUSP8, DUSP28, DUSP29, DUSP21, PTPRT, PTPN1, DUSP27, CHMP4A, TPST2, TPST1, PADI2, PADI3, PADI1, PADI4, ENSG00000256049, ADPRH

Subsystem: Protein modification